One subsystem of OptFlux repository model iMB745, a genome-scale metabolic model of Methanosarcina acetivorans C2A: 13 reactions and 16 genes.
The model file names no subsystems; reactions are grouped by the subsystem or pathway that their identifiers have in BiGG, VMH, KEGG or MetaCyc, so a group may be only a fragment of its pathway.

- h + 2 pyr → alac-S + co2 in the cytoplasm. Acetolactate synthase (EC 2.2.1.6), encoded by (MA_RS07040 or MA_RS10205 or MA_RS19755) and (ilvN or MA_RS20105).
- 23dhmb + nadp ⇌ alac-S + h + nadph in the cytoplasm. Ketol-acid reductoisomerase (2,3-dihydroxy-3-methylbutanoate) (EC 1.1.1.383, 1.1.1.86), encoded by ilvC.
- 23dhmb → 3mob + h2o in the cytoplasm. Dihydroxy-acid dehydratase (2,3-dihydroxy-3-methylbutanoate) (EC 4.2.1.9), encoded by ilvD or ilvD.
- 3mob + accoa + h2o → 3c3hmp + coa + h in the cytoplasm. 2-isopropylmalate synthase (EC 2.3.3.13), encoded by MA_RS24085.
- 2ippm + h2o ⇌ 3c3hmp in the cytoplasm. 2-isopropylmalate hydratase (EC 4.2.1.33), encoded by (MA_RS01085 or hacB) and (MA_RS07220 or MA_RS03385 or MA_RS23075).
- akg + val-L ⇌ 3mob + glu-L in the cytoplasm. Valine transaminase (EC 2.6.1.42, 2.6.1.6), encoded by ilvE.
- akg + ile-L ⇌ 3mop + glu-L in the cytoplasm. Isoleucine transaminase (EC 2.6.1.42), encoded by ilvE.
- akg + leu-L ⇌ 4mop + glu-L in the cytoplasm. Leucine transaminase (EC 2.6.1.42, 2.6.1.6, 2.6.1.67), encoded by ilvE.
- 3c2hmp + nad ⇌ 3c4mop + h + nadh in the cytoplasm. 3-isopropylmalate dehydrogenase (EC 1.1.1.85), encoded by MA_RS01080 or MA_RS19530.
- 3c4mop + h → 4mop + co2 in the cytoplasm. 2-Oxo-4-methyl-3-carboxypentanoate decarboxylation (EC 1.1.1.85), no gene assigned.
- 3c2hmp ⇌ 2ippm + h2o in the cytoplasm. 3-isopropylmalate dehydratase (EC 4.2.1.33), encoded by (MA_RS01085 or hacB) and (MA_RS07220 or MA_RS03385 or MA_RS23075).
- 2ahbut + h + nadph ⇌ 23dhmp + nadp in the cytoplasm. Ketol-acid reductoisomerase (2-Acetolactate) (EC 1.1.1.86), encoded by ilvC.
- 23dhmp → 3mop + h2o in the cytoplasm. Dihydroxy-acid dehydratase (2,3-dihydroxy-3-methylpentanoate) (EC 4.2.1.9), encoded by ilvD or ilvD.

Subsystem: Valine, leucine, and isoleucine metabolism